Path2Models BMID000000141966: Glycerophospholipid metabolism
Organism: Methanotorris igneus (strain DSM 5666 / JCM 11834 / Kol 5)
8 reactions and 8 genes.
The model assigns no subsystems; reactions are grouped by the KEGG pathway of their KEGG reaction, so a group may be only a fragment of its pathway. Arrows are two-way because the pipeline did not curate directions.

reaction | equation | compartment | EC | gene rule | PMID
MNXR58187_i: CDP-diacylglycerol:L-serine 3-phosphatidyltransferase | H(+) + CMP + 3-sn-phosphatidyl-L-serine <=> a CDP-diacylglycerol + L-serine | intracellular | 2.7.8.8 | pssA or MetaCyc_GIW6_763_MONOMER | -
MNXR5890_i: CTP:phosphatidate cytidyltransferase | H(+) + diphosphate(3-) + a CDP-diacylglycerol <=> H(+) + a 1,2-diacylglycerol-3-phosphate + CTP(3-) | intracellular | 2.7.7.41 | MetaCyc_GIW6_1178_MONOMER | -
MNXR1091_i: CTP:2,3-bis-O-(geranylgeranyl)-sn-glycerol-1-phosphate cytidylyltransferase | H(+) + diphosphate(3-) + CDP-2,3-bis-O-(geranylgeranyl)-sn-glycerol <=> H(+) + 2,3-bis-O-(geranylgeranyl)glycerol 1-phosphate(2-) + CTP(3-) | intracellular | 2.7.7.67 | - | -
MNXR57045_i: Geranylgeranyl diphosphate:sn-3-O-(geranylgeranyl)glycerol 1-phosphate geranylgeranyltransferase | Geranylgeranyl diphosphate + sn-3-O-(geranylgeranyl)glycerol 1-phosphate(2-) <=> diphosphate(3-) + 2,3-bis-O-(geranylgeranyl)glycerol 1-phosphate(2-) | intracellular | 2.5.1.42 | MetaCyc_GIW6_1036_MONOMER | -
MNXR57044_i: Geranylgeranyl diphosphate:sn-glyceryl phosphate geranylgeranyltransferase | diphosphate(3-) + sn-3-O-(geranylgeranyl)glycerol 1-phosphate(2-) <=> sn-glycerol 1-phosphate(2-) + Geranylgeranyl diphosphate | intracellular | 2.5.1.41 | MetaCyc_GIW6_1102_MONOMER | -
MNXR6571_i: sn-Glycerol-1-phosphate:NADP 2-oxidoreductase | H(+) + NADPH + glycerone phosphate <=> sn-glycerol 1-phosphate(2-) + NADP(+) | intracellular | 1.1.1.261 | MetaCyc_GIW6_1134_MONOMER | -
MNXR57369_i: L-1-phosphatidylethanolamine:L-serine phosphatidyltransferase | ethanolamine + 3-sn-phosphatidyl-L-serine <=> sn-glycero-3-phosphoethanolamine zwitterion + L-serine | intracellular | 2.7.8.29 | METIG_RS08815 | -
MNXR56304_i: Phsophatidyl-L-serine carboxy-lyase | H(+) + 3-sn-phosphatidyl-L-serine <=> CO(2) + sn-glycero-3-phosphoethanolamine zwitterion | intracellular | 4.1.1.65 | METIG_RS08815 or MetaCyc_GIW6_1793_MONOMER | -

Genes: pssA, MetaCyc_GIW6_763_MONOMER, METIG_RS08815, MetaCyc_GIW6_1793_MONOMER, MetaCyc_GIW6_1178_MONOMER, MetaCyc_GIW6_1036_MONOMER, MetaCyc_GIW6_1134_MONOMER, MetaCyc_GIW6_1102_MONOMER